AGORA2 Escherichia coli 3 3884: Glycolysis/gluconeogenesis
Organism: Escherichia coli 3 3884
38 reactions and 67 genes.

reaction | equation | compartment | EC | gene rule | PMID
6-phospho-beta-glucosidase | H2O + Salicin 6-phosphate → 2-(Hydroxymethyl)phenol + D-Glucose 6-phosphate | cytosol | 3.2.1.86 | EC33884_RS26085 or WP_000012613.1 or WP_000110312.1 or EC33884_RS21260 or WP_000078722.1 or EC33884_RS04780 or WP_001363803.1 or WP_000643236.1 | -
alpha-D-Glucose 6-phosphate ketol-isomerase | D-Glucose 6-phosphate ⇌ beta-D-glucose 6-phosphate | cytosol | 5.3.1.9 | WP_000790009.1 or EC33884_RS24420 | -
beta-D-Glucose 6-phosphate ketol-isomerase | beta-D-glucose 6-phosphate ⇌ D-Fructose 6-phosphate | cytosol | 5.3.1.9 | EC33884_RS24420 or WP_000790009.1 | -
Phosphofructokinase | ATP + D-Fructose 6-phosphate → ADP + D-Fructose 1,6-bisphosphate + H+ | cytosol | 2.7.1.11 | 869689.4.4866_22.peg or 869689.4.594_23.peg | -
Fructose-Bisphosphate Aldolase | D-Fructose 1,6-bisphosphate ⇌ Dihydroxyacetone phosphate + Glyceraldehyde 3-phosphate | cytosol | 4.1.2.13 | 869689.4.223_4.peg or 869689.4.4157_5.peg | -
Triose-Phosphate Isomerase | Dihydroxyacetone phosphate ⇌ Glyceraldehyde 3-phosphate | cytosol | 5.3.1.1 | 869689.4.4863_45.peg | -
Glyceraldehyde-3-Phosphate Dehydrogenase | Glyceraldehyde 3-phosphate + NAD+ + phosphate ⇌ 3-Phospho-D-glyceroyl phosphate + H+ + NADH | cytosol | 1.2.1.12, 1.2.1.59 | 869689.4.1058_11.peg | -
Acylphosphatase | 3-Phospho-D-glyceroyl phosphate + H2O → 3-Phospho-D-glycerate + H+ + phosphate | cytosol | 3.6.1.7 | EC33884_RS08220 | -
Phosphoglycerate Kinase | 3-Phospho-D-glycerate + ATP ⇌ 3-Phospho-D-glyceroyl phosphate + ADP | cytosol | 2.7.2.3 | 869689.4.4158_30.peg | -
Diphosphoglyceromutase | 3-Phospho-D-glyceroyl phosphate ⇌ 2,3-bisphosphonato-D-glycerate(5-) + H+ | cytosol | 5.4.2.4 | EC33884_RS01340 | -
Phosphoglycerate Mutase | D-Glycerate 2-phosphate ⇌ 3-Phospho-D-glycerate | cytosol | 5.4.2.1, 5.4.2.11, 5.4.2.12 | 869689.4.1825_33.peg or 869689.4.4390_33.peg | -
Fructose-Bisphosphatase | D-Fructose 1,6-bisphosphate + H2O → D-Fructose 6-phosphate + phosphate | cytosol | 3.1.3.11 | 869689.4.4168_10.peg or 869689.4.4540_8.peg or 869689.4.4857_10.peg | -
Glucose-6-Phosphate Isomerase | D-Glucose 6-phosphate ⇌ D-Fructose 6-phosphate | cytosol | 5.3.1.9 | 869689.4.4758_27.peg | -
phosphoglucomutase | beta D-Glucose 1-phosphate ⇌ beta-D-glucose 6-phosphate | cytosol | 5.4.2.2 | (EC33884_RS05760 or WP_000775799.1) or (WP_000775799.1 or EC33884_RS05760) | -
Phosphoglucomutase | D-Glucose 1-phosphate ⇌ D-Glucose 6-phosphate | cytosol | 5.4.2.2, 5.4.2.5, 5.4.2.8 | (EC33884_RS09680 or WP_001295675.1) or (EC33884_RS05760 or WP_000775799.1) | -
Salicin 6 phosphate glucohydrolase | H2O + Salicin 6-phosphate → 2-(Hydroxymethyl)phenol + beta-D-glucose 6-phosphate | cytosol | 3.2.1.86 | EC33884_RS20280 or (WP_001363803.1 or WP_000643236.1 or WP_000078722.1 or EC33884_RS04780 or WP_000012613.1 or EC33884_RS26085 or EC33884_RS21260 or WP_000110312.1) or (EC33884_RS26085 or WP_000012613.1 or WP_000110312.1 or EC33884_RS21260 or WP_000078722.1 or EC33884_RS04780 or WP_000643236.1 or WP_001363803.1) | -
Arbutin 6-phosphate glucohydrolase | Arbutin 6-phosphate + H2O → D-Glucose 6-phosphate + Hydroquinone | cytosol | 3.2.1.86 | WP_000643236.1 or WP_001363803.1 or WP_000078722.1 or EC33884_RS04780 or WP_000012613.1 or EC33884_RS26085 or WP_000110312.1 or EC33884_RS21260 | -
Arbutin 6-phosphate glucohydrolase | Arbutin 6-phosphate + H2O → beta-D-glucose 6-phosphate + Hydroquinone | cytosol | 3.2.1.86 | EC33884_RS20280 or (WP_001363803.1 or WP_000643236.1 or WP_000012613.1 or EC33884_RS26085 or WP_000110312.1 or EC33884_RS21260 or WP_000078722.1 or EC33884_RS04780) or (WP_000012613.1 or EC33884_RS26085 or WP_000110312.1 or EC33884_RS21260 or WP_000078722.1 or EC33884_RS04780 or WP_001363803.1 or WP_000643236.1) | -
alpha-D-Hexose 1-phosphate 1,6-phosphomutase | alpha-D-Hexose 1-phosphate ⇌ alpha-D-Hexose 6-phosphate | cytosol | - | WP_000775799.1 or EC33884_RS05760 | -
alcohol dehydrogenase (ethanol) | Ethanol + NAD+ ⇌ Acetaldehyde + H+ + NADH | cytosol | 1.1.1.1, 1.1.1.71 | (EC33884_RS06535 or WP_000855625.1 or EC33884_RS05070 or EC33884_RS23155 or WP_001389176.1 or EC33884_RS11705 or EC33884_RS16350) or (EC33884_RS16350 or EC33884_RS23155 or WP_001389176.1 or EC33884_RS11705 or EC33884_RS05070 or EC33884_RS06535 or WP_000855625.1) | -
Aldehyde Dehydrogenase (Acetaldehyde, NAD) | Acetaldehyde + H2O + NAD+ → Acetate + 2 H+ + NADH | cytosol | 1.2.1.3, 1.2.1.5 | WP_001075711.1 or WP_000153502.1 or WP_000115957.1 or WP_000183978.1 | -
Acetyl Coenzyme A Synthetase | Acetate + ATP + CoA → Acetyl-CoA + AMP + Diphosphate | cytosol | 6.2.1.1 | WP_000078239.1 or EC33884_RS24170 | -
pyruvate dehydrogenase (dihydrolipoamide) reversible | S-Acetyldihydrolipoamide + CoA ⇌ Acetyl-CoA + dihydrolipoamide | cytosol | 2.3.1.12 | EC33884_RS21930 | -
pyruvate dehydrogenase (dihydrolipoamide dehydrogenase) | dihydrolipoamide + NAD+ → H+ + lipoamide + NADH | cytosol | 1.8.1.4 | EC33884_RS21925 or EC33884_RS21925 or EC33884_RS11860 | -
aldehyde dehydrogenase D glyceraldehyde NAD | D-Glyceraldehyde + H2O + NAD+ → D-glycerate + 2 H+ + NADH | cytosol | - | WP_001075711.1 or WP_000115957.1 or WP_000153502.1 or WP_000183978.1 | -
6-phospho-beta-glucosidase | 6-Phospho-beta-D-glucosyl-(1,4)-D-glucose + H2O → D-Glucose 6-phosphate + D-glucose | cytosol | 3.2.1.86 | (WP_000110312.1 or EC33884_RS21260 or WP_000012613.1 or EC33884_RS26085 or EC33884_RS04780 or WP_000078722.1 or WP_000643236.1 or WP_001363803.1) or (WP_000643236.1 or WP_001363803.1 or EC33884_RS04780 or WP_000078722.1 or WP_000110312.1 or EC33884_RS21260 or WP_000012613.1 or EC33884_RS26085) | -
aldose 1-epimerase (glucose), reversible | beta D-glucose ⇌ D-glucose | cytosol | 5.1.3.3 | (EC33884_RS09330 or WP_001315929.1) or EC33884_RS09315 | -
Hexokinase (D-Glucose:ATP) | ATP + D-glucose → ADP + D-Glucose 6-phosphate + H+ | cytosol | 2.7.1.1, 2.7.1.2 | WP_000170349.1 or EC33884_RS18695 | -
Enolase | D-Glycerate 2-phosphate ⇌ H2O + Phosphoenolpyruvate | cytosol | 4.2.1.11 | 869689.4.4004_3.peg | -
Pyruvate Kinase | ADP + H+ + Phosphoenolpyruvate → ATP + Pyruvate | cytosol | 2.7.1.40 | 869689.4.545_36.peg or 869689.4.729_36.peg | -
L-Lactate Dehydrogenase | L-lactate + NAD+ ⇌ H+ + NADH + Pyruvate | cytosol | 1.1.1.27 | EC33884_RS16455 or EC33884_RS16455 | -
phosphoenolpyruvate synthase | ATP + H2O + Pyruvate → AMP + 2 H+ + Phosphoenolpyruvate + phosphate | cytosol | 2.7.9.2 | EC33884_RS02930 or WP_000069375.1 | -
fructose-1-phosphate kinase | ATP + D-Fructose 1-phosphate → ADP + D-Fructose 1,6-bisphosphate + H+ | cytosol | 2.7.1.56 | ((WP_000091263.1 or EC33884_RS17605) and unknown gene) or (EC33884_RS09325 or WP_000053407.1) | -
Glucose-1-phosphatase, irreversible | D-Glucose 1-phosphate + H2O → D-glucose + phosphate | cytosol | - | EC33884_RS07665 | -
glucose-1-phosphate adenylyltransferase | ATP + D-Glucose 1-phosphate + H+ → ADP alpha-D-glucoside(2-) + Diphosphate | cytosol | 2.7.7.27 | (EC33884_RS15480 or WP_000253975.1) and unknown gene | -
ATPD-glucose 6-phosphotransferase | ATP + beta D-glucose → ADP + beta-D-glucose 6-phosphate + H+ | cytosol | 2.7.1.1 | EC33884_RS18695 or WP_000170349.1 | -
3-Phospho-D-erythronate hydro-lyase | 3-Phospho-D-erythronate ⇌ H2O + Phosphoenol-4-deoxy-3-tetrulosonate | cytosol | - | EC33884_RS18135 or WP_001255609.1 | -
Phosphofructokinase | ATP + D-Tagatose 6-phosphate → ADP + H+ + D-Tagatose 1,6-biphosphate | cytosol | 2.7.1.11 | (unknown gene and (EC33884_RS17605 or WP_000091263.1)) or EC33884_RS25030 or (EC33884_RS09325 or WP_000053407.1) | -

Genes: EC33884_RS26085, WP_000012613.1, WP_000110312.1, EC33884_RS21260, WP_000078722.1, EC33884_RS04780, WP_001363803.1, WP_000643236.1, EC33884_RS20280, WP_000078239.1, EC33884_RS24170, EC33884_RS08220, WP_000775799.1, EC33884_RS05760, EC33884_RS06535, WP_000855625.1, EC33884_RS05070, EC33884_RS23155, WP_001389176.1, EC33884_RS11705, EC33884_RS16350, WP_001075711.1, WP_000153502.1, WP_000115957.1, WP_000183978.1, EC33884_RS01340, 869689.4.4004_3.peg, 869689.4.223_4.peg, 869689.4.4157_5.peg, 869689.4.4168_10.peg, 869689.4.4540_8.peg, 869689.4.4857_10.peg, WP_000091263.1, EC33884_RS17605, EC33884_RS09325, WP_000053407.1, EC33884_RS07665, WP_000790009.1, EC33884_RS24420, EC33884_RS09330, WP_001315929.1, EC33884_RS09315, 869689.4.1058_11.peg, EC33884_RS15480, WP_000253975.1, WP_000170349.1, EC33884_RS18695, EC33884_RS16455, EC33884_RS21930, EC33884_RS21925, EC33884_RS11860, EC33884_RS18135, WP_001255609.1, 869689.4.4866_22.peg, 869689.4.594_23.peg, EC33884_RS25030, 869689.4.4758_27.peg, 869689.4.4158_30.peg, 869689.4.1825_33.peg, 869689.4.4390_33.peg, EC33884_RS09680, WP_001295675.1, EC33884_RS02930, WP_000069375.1, 869689.4.545_36.peg, 869689.4.729_36.peg, 869689.4.4863_45.peg